Model Exported from COBRA Toolbox (hongzhonglu/yeast_GEM_multi_omics_analysis): Beta-alanine metabolism
Organism: Saccharomyces cerevisiae S288C
4 reactions and 3 genes.

1. aldehyde dehydrogenase (3-aminopropanal, NAD) (r_0172)
   3-aminopropanal + H2O + NAD => beta-alanine + 2 H+ + NADH  (cytoplasm)
   Genes: HFD1 [YMR110C] or ALD3 [YMR169C] or ALD2 [YMR170C]

2. beta-alanine:2-oxoglutarate aminotransferase (r_4572)
   2-oxoglutarate + beta-alanine <=> L-glutamate + 3-oxopropanoate  (cytoplasm)
   Note: metabolites observed in metabolomics data (PR #156)

3. 3-Oxopropanoate:NAD+ oxidoreductase (decarboxylating, CoA-acetylating) (r_4573)
   CoA + NAD + 3-oxopropanoate => acetyl-CoA + CO2 + NADH  (cytoplasm)
   Note: metabolites observed in metabolomics data (PR #156)

4. 3-Oxopropanoate:NADP+ oxidoreductase (decarboxylating, CoA-acetylating) (r_4574)
   CoA + NADP(+) + 3-oxopropanoate => acetyl-CoA + CO2 + NADPH  (cytoplasm)
   Note: metabolites observed in metabolomics data (PR #156)

Genes: HFD1, ALD3, ALD2